Pathway: Alanine, aspartate and glutamate metabolism - Streptomyces sp. TN58
KEGG pathway sttn00250
Organism: Streptomyces sp. TN58 (Prokaryotes > Bacteria > Actinomycetota > Streptomyces)
Genes are placed on KEGG's reference pathway by orthology. The organism may not use every step.
Class: Metabolism > Amino acid metabolism

## GABA (gamma-Aminobutyrate) shunt (module M00027, complete in this genome)
1) L-Glutamate => 4-Aminobutanoate. L-Glutamate <=> 4-Aminobutanoate + CO2 (R00261, EC 4.1.1.15). Catalysed by glutamate decarboxylase: BSL84_31935.
2) 4-Aminobutanoate <=> Succinate semialdehyde. 4-Aminobutanoate + 2-Oxoglutarate <=> Succinate semialdehyde + L-Glutamate (R01648, EC 2.6.1.19). Catalysed by 4-aminobutyrate aminotransferase: BSL84_27320; 4-aminobutyrate aminotransferase / (S)-3-amino-2-methylpropionate transaminase / 5-aminovalerate transaminase: BSL84_24330.
3) Succinate semialdehyde => Succinate. Succinate semialdehyde + NAD+ + H2O <=> Succinate + NADH + H+ (R00713, EC 1.2.1.16). Catalysed by succinate-semialdehyde dehydrogenase / glutarate-semialdehyde dehydrogenase: gabD2 (BSL84_20320), BSL84_20870. Alternatively: Succinate semialdehyde + NADP+ + H2O <=> Succinate + NADPH + H+ (R00714, EC 1.2.1.16, 1.2.1.79). Catalysed by succinate-semialdehyde dehydrogenase / glutarate-semialdehyde dehydrogenase: gabD2, BSL84_20870.

## Further reactions
* L-Glutamate <=> Ammonia + 2-Oxoglutarate. L-Glutamate + NAD+ + H2O <=> 2-Oxoglutarate + Ammonia + NADH + H+ (R00243, EC 1.4.1.2). Catalysed by glutamate dehydrogenase: BSL84_12815.
* L-Glutamate <=> Ammonia + 2-Oxoglutarate. L-Glutamate + NADP+ + H2O <=> 2-Oxoglutarate + Ammonia + NADPH + H+ (R00248, EC 1.4.1.13, 1.4.1.4). Catalysed by glutamate dehydrogenase (NADP+): BSL84_04440; glutamate synthase (NADPH) large chain: BSL84_08835; glutamate synthase (NADPH) small chain: gltD (BSL84_08830), gltD (BSL84_33055).
* L-Glutamine + 2-Oxoglutarate => L-Glutamate. 2 L-Glutamate + NADP+ <=> L-Glutamine + 2-Oxoglutarate + NADPH + H+ (R00114, EC 1.4.1.13). Catalysed by glutamate synthase (NADPH) large chain: BSL84_08835; glutamate synthase (NADPH) small chain: gltD.
* L-Glutamate => L-Glutamine. ATP + L-Glutamate + Ammonia <=> ADP + Orthophosphate + L-Glutamine (R00253, EC 6.3.1.2). Catalysed by glutamine synthetase: BSL84_06885, BSL84_09645, BSL84_09740, BSL84_09975.
* L-Glutamine => Ammonia + L-Glutamate. L-Glutamine + H2O <=> L-Glutamate + Ammonia (R00256, EC 3.5.1.2, 6.3.5.5). Catalysed by glutaminase: BSL84_19480; carbamoyl-phosphate synthase large subunit: BSL84_06225; carbamoyl-phosphate synthase small subunit: BSL84_06230; phosphoribosylformylglycinamidine synthase subunit PurQ / glutaminase: BSL84_18670.
* L-Glutamine => Carbamoyl phosphate. 2 ATP + L-Glutamine + HCO3- + H2O <=> 2 ADP + Orthophosphate + L-Glutamate + Carbamoyl phosphate (R00575, EC 6.3.5.5). Catalysed by carbamoyl-phosphate synthase large subunit: BSL84_06225; carbamoyl-phosphate synthase small subunit: BSL84_06230.
* L-Glutamine => D-Glucosamine 6-phosphate. L-Glutamine + D-Fructose 6-phosphate <=> L-Glutamate + D-Glucosamine 6-phosphate (R00768, EC 2.6.1.16). Catalysed by glutamine---fructose-6-phosphate transaminase (isomerizing): BSL84_11975, BSL84_20150.
* L-Glutamine => 5-Phosphoribosylamine. 5-Phosphoribosylamine + Diphosphate + L-Glutamate <=> L-Glutamine + 5-Phospho-alpha-D-ribose 1-diphosphate + H2O (R01072, EC 2.4.2.14). Catalysed by amidophosphoribosyltransferase: BSL84_18690.
* (S)-1-Pyrroline-5-carboxylate <=> L-Glutamate. (S)-1-Pyrroline-5-carboxylate + NAD+ + 2 H2O <=> L-Glutamate + NADH + H+ (R00707, EC 1.2.1.88). Catalysed by 1-pyrroline-5-carboxylate dehydrogenase: BSL84_23680.
* (S)-1-Pyrroline-5-carboxylate <=> L-Glutamate. (S)-1-Pyrroline-5-carboxylate + NADP+ + 2 H2O <=> L-Glutamate + NADPH + H+ (R00708, EC 1.2.1.88). Catalysed by 1-pyrroline-5-carboxylate dehydrogenase: BSL84_23680.
* L-Alanine <=> Pyruvate. L-Alanine + 2-Oxoglutarate <=> Pyruvate + L-Glutamate (R00258, EC 2.6.1.2). Catalysed by alanine-synthesizing transaminase: BSL84_21130.
* Pyruvate => L-Alanine. L-Alanine + NAD+ + H2O <=> Pyruvate + Ammonia + NADH + H+ (R00396, EC 1.4.1.1). Catalysed by alanine dehydrogenase: BSL84_07640.
* L-Aspartate <=> Oxaloacetate. L-Aspartate + 2-Oxoglutarate <=> Oxaloacetate + L-Glutamate (R00355, EC 2.6.1.1). Catalysed by aspartate aminotransferase: BSL84_19810; aspartate aminotransferase: BSL84_27775.
* L-Aspartate => Oxaloacetate. L-Aspartate + H2O + Oxygen <=> Oxaloacetate + Ammonia + Hydrogen peroxide (R00357, EC 1.4.3.16). Catalysed by L-aspartate oxidase: BSL84_15825.
* L-Asparagine => L-Aspartate. L-Asparagine + H2O <=> L-Aspartate + Ammonia (R00485, EC 3.5.1.1). Catalysed by L-asparaginase: BSL84_25665.
* L-Aspartate <=> L-Asparagine. ATP + L-Aspartate + L-Glutamine + H2O <=> AMP + Diphosphate + L-Asparagine + L-Glutamate (R00578, EC 6.3.5.4). Catalysed by asparagine synthase (glutamine-hydrolysing): BSL84_01695.
* L-Aspartate => N6-(1,2-Dicarboxyethyl)-AMP. GTP + IMP + L-Aspartate <=> GDP + Orthophosphate + N6-(1,2-Dicarboxyethyl)-AMP (R01135, EC 6.3.4.4). Catalysed by adenylosuccinate synthase: BSL84_16820.
* N6-(1,2-Dicarboxyethyl)-AMP => Fumarate. N6-(1,2-Dicarboxyethyl)-AMP <=> Fumarate + AMP (R01083, EC 4.3.2.2). Catalysed by adenylosuccinate lyase: BSL84_05040.
* L-Aspartate => N-Carbamoyl-L-aspartate. Carbamoyl phosphate + L-Aspartate <=> Orthophosphate + N-Carbamoyl-L-aspartate (R01397, EC 2.1.3.2). Catalysed by aspartate carbamoyltransferase catalytic subunit: BSL84_06245.
* L-Aspartate => N-(L-Arginino)succinate. ATP + L-Citrulline + L-Aspartate <=> AMP + Diphosphate + N-(L-Arginino)succinate (R01954, EC 6.3.4.5). Catalysed by argininosuccinate synthase: BSL84_02135.
* N-(L-Arginino)succinate => Fumarate. N-(L-Arginino)succinate <=> Fumarate + L-Arginine (R01086, EC 4.3.2.1). Catalysed by argininosuccinate lyase: BSL84_06705.

## Modules complete in this genome
* GABA (gamma-Aminobutyrate) shunt (M00027)
